One subsystem of lane122s000523_bin.1.p (franciscozorrilla/soil_auxo), a genome-scale metabolic model of an organism or community that the file does not name: 175 reactions and 132 genes (part 1 of 2).
The model file names no subsystems; reactions are grouped by the subsystem or pathway that their identifiers have in BiGG, VMH, KEGG or MetaCyc, so a group may be only a fragment of its pathway.

1. 1,2 diacylglycerol transport via flipping (periplasm to cytoplasm, n-C14:0)
   1,2-Diacyl-sn-glycerol (ditetradecanoyl, n-C14:0) [periplasm] → 1,2-Diacyl-sn-glycerol (ditetradecanoyl, n-C14:0) [cytosol]

2. 1,2 diacylglycerol transport via flipping (periplasm to cytoplasm, n-C16:0)
   1,2-Diacyl-sn-glycerol (dihexadecanoyl, n-C16:0) [periplasm] → 1,2-Diacyl-sn-glycerol (dihexadecanoyl, n-C16:0) [cytosol]

3. 1,2 diacylglycerol transport via flipping (periplasm to cytoplasm, n-C18:0)
   1,2-Diacyl-sn-glycerol (dioctadecanoyl, n-C18:0) [periplasm] → 1,2-Diacyl-sn-glycerol (dioctadecanoyl, n-C18:0) [cytosol]

4. 1,2 diacylglycerol transport via flipping (periplasm to cytoplasm, n-C18:1)
   1,2-Diacyl-sn-glycerol (dioctadec-11-enoyl, n-C18:1) [periplasm] → 1,2-Diacyl-sn-glycerol (dioctadec-11-enoyl, n-C18:1) [cytosol]

5. 2 5 diketo D gluconate transport via proton symport  reversible  periplasm
   2,5-diketo-D-gluconate [periplasm] + H+ [periplasm] → 2,5-diketo-D-gluconate [cytosol] + H+ [cytosol]

6. 2-Acyl-sn-glycero-3-phosphoethanolamine (n-C12:0) transporter via facilitated diffusion (periplasm)
   2-Acyl-sn-glycero-3-phosphoethanolamine (n-C12:0) [periplasm] → 2-Acyl-sn-glycero-3-phosphoethanolamine (n-C12:0) [cytosol]

7. 2-Acyl-sn-glycero-3-phosphoethanolamine (n-C14:0) transporter via facilitated diffusion (periplasm)
   2-Acyl-sn-glycero-3-phosphoethanolamine (n-C14:0) [periplasm] → 2-Acyl-sn-glycero-3-phosphoethanolamine (n-C14:0) [cytosol]

8. 2-Acyl-sn-glycero-3-phosphoethanolamine (n-C14:1) transporter via facilitated diffusion (periplasm)
   2-Acyl-sn-glycero-3-phosphoethanolamine (n-C14:1) [periplasm] → 2-Acyl-sn-glycero-3-phosphoethanolamine (n-C14:1) [cytosol]

9. 2-Acyl-sn-glycero-3-phosphoethanolamine (n-C16:0) transporter via facilitated diffusion (periplasm)
   2-Acyl-sn-glycero-3-phosphoethanolamine (n-C16:0) [periplasm] → 2-Acyl-sn-glycero-3-phosphoethanolamine (n-C16:0) [cytosol]

10. 2-Acyl-sn-glycero-3-phosphoethanolamine (n-C16:1) transporter via facilitated diffusion (periplasm)
   2-Acyl-sn-glycero-3-phosphoethanolamine (n-C16:1) [periplasm] → 2-Acyl-sn-glycero-3-phosphoethanolamine (n-C16:1) [cytosol]

11. 2-Acyl-sn-glycero-3-phosphoethanolamine (n-C18:0) transporter via facilitated diffusion (periplasm)
   2-Acyl-sn-glycero-3-phosphoethanolamine (n-C18:0) [periplasm] → 2-Acyl-sn-glycero-3-phosphoethanolamine (n-C18:0) [cytosol]

12. 2-Acyl-sn-glycero-3-phosphoethanolamine (n-C18:1) transporter via facilitated diffusion (periplasm)
   2-Acyl-sn-glycero-3-phosphoethanolamine (n-C18:1) [periplasm] → 2-Acyl-sn-glycero-3-phosphoethanolamine (n-C18:1) [cytosol]

13. 2-Acyl-sn-glycero-3-phosphoglycerol (n-C12:0) transporter via facilitated diffusion (periplasm)
   2-Acyl-sn-glycero-3-phosphoglycerol (n-C12:0) [periplasm] → 2-Acyl-sn-glycero-3-phosphoglycerol (n-C12:0) [cytosol]

14. 2-Acyl-sn-glycero-3-phosphoglycerol (n-C14:0) transporter via facilitated diffusion (periplasm)
   2-Acyl-sn-glycero-3-phosphoglycerol (n-C14:0) [periplasm] → 2-Acyl-sn-glycero-3-phosphoglycerol (n-C14:0) [cytosol]

15. 2-Acyl-sn-glycero-3-phosphoglycerol (n-C14:1) transporter via facilitated diffusion (periplasm)
   2-Acyl-sn-glycero-3-phosphoglycerol (n-C14:1) [periplasm] → 2-Acyl-sn-glycero-3-phosphoglycerol (n-C14:1) [cytosol]

16. 2-Acyl-sn-glycero-3-phosphoglycerol (n-C16:0) transporter via facilitated diffusion (periplasm)
   2-Acyl-sn-glycero-3-phosphoglycerol (n-C16:0) [periplasm] → 2-Acyl-sn-glycero-3-phosphoglycerol (n-C16:0) [cytosol]

17. 2-Acyl-sn-glycero-3-phosphoglycerol (n-C16:1) transporter via facilitated diffusion (periplasm)
   2-Acyl-sn-glycero-3-phosphoglycerol (n-C16:1) [periplasm] → 2-Acyl-sn-glycero-3-phosphoglycerol (n-C16:1) [cytosol]

18. 2-Acyl-sn-glycero-3-phosphoglycerol (n-C18:0) transporter via facilitated diffusion (periplasm)
   2-Acyl-sn-glycero-3-phosphoglycerol (n-C18:0) [periplasm] → 2-Acyl-sn-glycero-3-phosphoglycerol (n-C18:0) [cytosol]

19. 2-Acyl-sn-glycero-3-phosphoglycerol (n-C18:1) transporter via facilitated diffusion (periplasm)
   2-Acyl-sn-glycero-3-phosphoglycerol (n-C18:1) [periplasm] → 2-Acyl-sn-glycero-3-phosphoglycerol (n-C18:1) [cytosol]

20. N-Acetyl-D-glucosamine transport via PEP:Pyr PTS  (periplasm)
   N-Acetyl-D-glucosamine [periplasm] + Phosphoenolpyruvate [cytosol] → N-Acetyl-D-glucosamine 6-phosphate [cytosol] + Pyruvate [cytosol]
   Genes: NODE_40_length_45961_cov_125_668338_17

21. Na+/Acetate symport (periplasm)
   Acetate [periplasm] + Sodium [periplasm] → Acetate [cytosol] + Sodium [cytosol]

22. Adenosine transport in via proton symport (periplasm)
   Adenosine [periplasm] + H+ [periplasm] → Adenosine [cytosol] + H+ [cytosol]

23. 2-oxoglutarate reversible transport via symport (periplasm)
   2-Oxoglutarate [periplasm] + H+ [periplasm] → 2-Oxoglutarate [cytosol] + H+ [cytosol]
   Genes: NODE_71_length_13965_cov_111_214358_12

24. D-alanyl-D-alanine (DalaDala) transport via ABC system (periplasm)
   D-Alanyl-D-alanine [periplasm] + ATP [cytosol] + H2O [cytosol] → ADP [cytosol] + D-Alanyl-D-alanine [cytosol] + H+ [cytosol] + Phosphate [cytosol]
   Genes: (NODE_12_length_147622_cov_123_987739_65 and NODE_12_length_147622_cov_123_987739_67 and NODE_13_length_139702_cov_122_783907_46 and NODE_3_length_344216_cov_124_715987_27) or (NODE_12_length_147622_cov_123_987739_65 and NODE_12_length_147622_cov_123_987739_67 and NODE_3_length_344216_cov_124_715987_27 and NODE_3_length_344216_cov_124_715987_55) or (NODE_1_length_613328_cov_128_653889_317 and NODE_1_length_613328_cov_128_653889_318 and NODE_1_length_613328_cov_128_653889_319 and NODE_1_length_613328_cov_128_653889_320 and NODE_1_length_613328_cov_128_653889_323)

25. L-alanine transport via ABC system (periplasm)
   L-Alanine [periplasm] + ATP [cytosol] + H2O [cytosol] → ADP [cytosol] + L-Alanine [cytosol] + H+ [cytosol] + Phosphate [cytosol]
   Genes: (NODE_11_length_164100_cov_122_227035_37 and NODE_1_length_613328_cov_128_653889_136 and NODE_3_length_344216_cov_124_715987_318 and NODE_3_length_344216_cov_124_715987_319) or (NODE_11_length_164100_cov_122_227035_37 and NODE_1_length_613328_cov_128_653889_136 and NODE_3_length_344216_cov_124_715987_318 and NODE_3_length_344216_cov_124_715987_319 and NODE_3_length_344216_cov_124_715987_320) or (NODE_1_length_613328_cov_128_653889_136 and NODE_3_length_344216_cov_124_715987_318 and NODE_3_length_344216_cov_124_715987_319 and NODE_3_length_344216_cov_124_715987_320 and NODE_48_length_38702_cov_111_764764_15)

26. Arsenite transporter via sodium antiport (periplasm)
   Arsenite [cytosol] + Sodium [periplasm] → Arsenite [periplasm] + Sodium [cytosol]
   Genes: NODE_4_length_342622_cov_117_490184_151

27. L-aspartate transport via ABC system (periplasm), EC 3.6.3.21
   L-Aspartate [periplasm] + ATP [cytosol] + H2O [cytosol] → ADP [cytosol] + L-Aspartate [cytosol] + H+ [cytosol] + Phosphate [cytosol]
   Genes: NODE_7_length_273021_cov_101_809884_169 and NODE_7_length_273021_cov_101_809884_172 and NODE_7_length_273021_cov_101_809884_173 and NODE_7_length_273021_cov_101_809884_174

28. Aspartate transport via proton symport (2 H) (periplasm)
   L-Aspartate [periplasm] + 2 H+ [periplasm] → L-Aspartate [cytosol] + 2 H+ [cytosol]
   Genes: NODE_14_length_139607_cov_125_997198_51

29. Butanesulfonate transport via ABC system (periplasm)
   ATP [cytosol] + Butanesulfonate [periplasm] + H2O [cytosol] → ADP [cytosol] + Butanesulfonate [cytosol] + H+ [cytosol] + Phosphate [cytosol]
   Genes: NODE_2_length_364811_cov_120_448743_299 or (NODE_12_length_147622_cov_123_987739_96 and NODE_3_length_344216_cov_124_715987_284) or (NODE_12_length_147622_cov_123_987739_96 and NODE_5_length_315243_cov_102_886720_267) or (NODE_2_length_364811_cov_120_448743_299 and NODE_4_length_342622_cov_117_490184_169) or (NODE_2_length_364811_cov_120_448743_299 and NODE_4_length_342622_cov_117_490184_168 and NODE_4_length_342622_cov_117_490184_169)

30. Benzoate transport in via proton symport (periplasm)
   Benzoate [periplasm] + H+ [periplasm] → Benzoate [cytosol] + H+ [cytosol]

31. Cadmium (Cd+2) transport out via proton antiport (periplasm)
   Cadmium [cytosol] + H+ [periplasm] + Potassium [periplasm] → Cadmium [periplasm] + H+ [cytosol] + Potassium [cytosol]
   Genes: (NODE_22_length_93060_cov_114_457320_55 and NODE_22_length_93060_cov_114_457320_56) or (NODE_58_length_27444_cov_108_489933_17 and NODE_6_length_295548_cov_129_098108_166)

32. L-Cysteinylglycine (Cys-Gly) transport via ABC system (periplasm)
   ATP [cytosol] + Cys Gly [periplasm] + H2O [cytosol] → ADP [cytosol] + Cys Gly [cytosol] + H+ [cytosol] + Phosphate [cytosol]
   Genes: NODE_1_length_613328_cov_128_653889_317 and NODE_1_length_613328_cov_128_653889_318 and NODE_1_length_613328_cov_128_653889_319 and NODE_1_length_613328_cov_128_653889_320 and NODE_1_length_613328_cov_128_653889_323

33. Choline transport via ABC system (periplasm)
   ATP [cytosol] + Choline [periplasm] + H2O [cytosol] → ADP [cytosol] + Choline [cytosol] + H+ [cytosol] + Phosphate [cytosol]
   Genes: NODE_4_length_342622_cov_117_490184_278

34. CO2 transporter via diffusion (periplasm)
   CO2 [periplasm] ⇌ CO2 [cytosol]
   Genes: none (spontaneous)

35. Cobalt transport out via proton antiporter (periplasm)
   Co2+ [cytosol] + H+ [periplasm] + Potassium [periplasm] → Co2+ [periplasm] + H+ [cytosol] + Potassium [cytosol]
   Genes: (NODE_22_length_93060_cov_114_457320_55 and NODE_22_length_93060_cov_114_457320_56) or (NODE_58_length_27444_cov_108_489933_17 and NODE_6_length_295548_cov_129_098108_166)

36. L-carnitine transport via ABC system (periplasm)
   ATP [cytosol] + L-Carnitine [periplasm] + H2O [cytosol] → ADP [cytosol] + L-Carnitine [cytosol] + H+ [cytosol] + Phosphate [cytosol]
   Genes: NODE_6_length_295548_cov_129_098108_78 and NODE_6_length_295548_cov_129_098108_79 and NODE_6_length_295548_cov_129_098108_80

37. L-carnitine outward transport (H+ antiport)
   L-Carnitine [periplasm] + H+ [periplasm] → L-Carnitine [cytosol] + H+ [cytosol]
   Genes: NODE_28_length_77853_cov_120_902026_56

38. Crotonobetaine transport via ABC system (periplasm)
   ATP [cytosol] + Crotonobetaine [periplasm] + H2O [cytosol] → ADP [cytosol] + Crotonobetaine [cytosol] + H+ [cytosol] + Phosphate [cytosol]
   Genes: NODE_6_length_295548_cov_129_098108_78 and NODE_6_length_295548_cov_129_098108_79 and NODE_6_length_295548_cov_129_098108_80

39. Cronobetaine outward transport (H+ antiport)
   Crotonobetaine [periplasm] + H+ [periplasm] ⇌ Crotonobetaine [cytosol] + H+ [cytosol]
   Genes: NODE_28_length_77853_cov_120_902026_56

40. Copper transport via ABC system (periplasm), EC 3.6.3.4
   ATP [cytosol] + Copper [periplasm] + H2O [cytosol] → ADP [cytosol] + Copper [cytosol] + H+ [cytosol] + Phosphate [cytosol]
   Genes: NODE_102_length_2555_cov_128_716707_2

41. D-alanine transport in via proton symport (periplasm)
   D-Alanine [periplasm] + H+ [periplasm] → D-Alanine [cytosol] + H+ [cytosol]

42. 1-deoxy-d-xyluose transport
   1-deoxy-D-xylulose [periplasm] + H+ [periplasm] → 1-deoxy-D-xylulose [cytosol] + H+ [cytosol]

43. Ethanesulfonate transport via ABC system (periplasm)
   ATP [cytosol] + Ethanesulfonate [periplasm] + H2O [cytosol] → ADP [cytosol] + Ethanesulfonate [cytosol] + H+ [cytosol] + Phosphate [cytosol]
   Genes: NODE_2_length_364811_cov_120_448743_299 or (NODE_12_length_147622_cov_123_987739_96 and NODE_3_length_344216_cov_124_715987_284) or (NODE_12_length_147622_cov_123_987739_96 and NODE_5_length_315243_cov_102_886720_267) or (NODE_2_length_364811_cov_120_448743_299 and NODE_4_length_342622_cov_117_490184_169) or (NODE_2_length_364811_cov_120_448743_299 and NODE_4_length_342622_cov_117_490184_168 and NODE_4_length_342622_cov_117_490184_169)

44. Ethanol reversible transport via diffusion (periplasm)
   Ethanol [periplasm] ⇌ Ethanol [cytosol]
   Genes: none (spontaneous)

45. Fatty-acid--CoA ligase (isobutanoate transport via vectoral Co-A coupling)
   ATP [cytosol] + CoA [cytosol] + H+ [periplasm] + Isobutyrate [periplasm] → AMP [cytosol] + H+ [cytosol] + Isobutyryl-CoA [cytosol] + Diphosphate [cytosol]
   Genes: NODE_5_length_315243_cov_102_886720_91

46. Fatty-acid--CoA ligase (butanoate transport via vectoral Co-A coupling)
   ATP [cytosol] + Butyrate (n-C4:0) [periplasm] + CoA [cytosol] + H+ [periplasm] → AMP [cytosol] + Butanoyl-CoA [cytosol] + H+ [cytosol] + Diphosphate [cytosol]
   Genes: NODE_5_length_315243_cov_102_886720_91

47. Fatty-acid--CoA ligase (isovalerate transport via vectoral Co-A coupling)
   3-Methylbutanoic acid [periplasm] + ATP [cytosol] + CoA [cytosol] + H+ [periplasm] → AMP [cytosol] + H+ [cytosol] + Isovaleryl-CoA [cytosol] + Diphosphate [cytosol]
   Genes: NODE_5_length_315243_cov_102_886720_91

48. Fatty-acid--CoA ligase (pentanoate / valerate transport via vectoral Co-A coupling)
   ATP [cytosol] + CoA [cytosol] + H+ [periplasm] + Pentanoate [periplasm] → AMP [cytosol] + H+ [cytosol] + Diphosphate [cytosol] + Pentanoyl-CoA [cytosol]
   Genes: NODE_5_length_315243_cov_102_886720_91

49. Iron (III) transport via ABC system (GTP) (periplasm)
   Iron (Fe3+) [periplasm] + GTP [cytosol] + H2O [cytosol] → Iron (Fe3+) [cytosol] + GDP [cytosol] + H+ [cytosol] + Phosphate [cytosol]
   Genes: NODE_30_length_73272_cov_124_262081_52

50. Enterochelin transport2 via ABC system periplasm
   ATP [cytosol] + Enterochelin [cytosol] + H2O [cytosol] → ADP [cytosol] + Enterochelin [periplasm] + H+ [cytosol] + Phosphate [cytosol]
   Genes: NODE_8_length_198552_cov_127_320247_111

51. Enterochelin transport (secretion)
   Enterochelin [cytosol] + H+ [periplasm] → Enterochelin [periplasm] + H+ [cytosol]
   Genes: NODE_41_length_45210_cov_108_897791_10

52. Fructoselysine transport via proton symport (periplasm)
   Fructoselysine [periplasm] + H+ [periplasm] → Fructoselysine [cytosol] + H+ [cytosol]

53. Fumarate transport via proton symport (2 H) (periplasm)
   Fumarate [periplasm] + 2 H+ [periplasm] → Fumarate [cytosol] + 2 H+ [cytosol]
   Genes: NODE_14_length_139607_cov_125_997198_51

54. Sn-glycerol-3-phosphocholine transport via ABC system (periplasm)
   ATP [cytosol] + Sn-Glycero-3-phosphocholine [periplasm] + H2O [cytosol] → ADP [cytosol] + Sn-Glycero-3-phosphocholine [cytosol] + H+ [cytosol] + Phosphate [cytosol]
   Genes: NODE_20_length_97922_cov_124_832582_72 and NODE_20_length_97922_cov_124_832582_73 and NODE_20_length_97922_cov_124_832582_75 and NODE_20_length_97922_cov_124_832582_76

55. Sn-glycerol-3-phosphoethanolamine transport via ABC system (periplasm)
   ATP [cytosol] + Sn-Glycero-3-phosphoethanolamine [periplasm] + H2O [cytosol] → ADP [cytosol] + Sn-Glycero-3-phosphoethanolamine [cytosol] + H+ [cytosol] + Phosphate [cytosol]
   Genes: NODE_20_length_97922_cov_124_832582_72 and NODE_20_length_97922_cov_124_832582_73 and NODE_20_length_97922_cov_124_832582_75 and NODE_20_length_97922_cov_124_832582_76

56. Sn-glycerol-3-phosphoglycerol transport via ABC system (periplasm)
   ATP [cytosol] + Glycerophosphoglycerol [periplasm] + H2O [cytosol] → ADP [cytosol] + Glycerophosphoglycerol [cytosol] + H+ [cytosol] + Phosphate [cytosol]
   Genes: NODE_20_length_97922_cov_124_832582_72 and NODE_20_length_97922_cov_124_832582_73 and NODE_20_length_97922_cov_124_832582_75 and NODE_20_length_97922_cov_124_832582_76

57. D-galacturonate transport via proton symport, reversible (periplasm)
   D-Galacturonate [periplasm] + H+ [periplasm] → D-Galacturonate [cytosol] + H+ [cytosol]

58. D-galactose transport via ABC system (periplasm), EC 3.6.3.17
   ATP [cytosol] + D-Galactose [periplasm] + H2O [cytosol] → ADP [cytosol] + D-Galactose [cytosol] + H+ [cytosol] + Phosphate [cytosol]
   Genes: NODE_11_length_164100_cov_122_227035_45 or NODE_53_length_34826_cov_106_446142_25 or NODE_5_length_315243_cov_102_886720_250 or (NODE_53_length_34826_cov_106_446142_25 and NODE_5_length_315243_cov_102_886720_250)

59. D-galactose transport in via proton symport (periplasm)
   D-Galactose [periplasm] + H+ [periplasm] → D-Galactose [cytosol] + H+ [cytosol]
   Genes: NODE_7_length_273021_cov_101_809884_165

60. D-glucose transport via ABC system (periplasm), EC 3.6.3.17
   ATP [cytosol] + D-Glucose [periplasm] + H2O [cytosol] → ADP [cytosol] + D-Glucose [cytosol] + H+ [cytosol] + Phosphate [cytosol]
   Genes: NODE_11_length_164100_cov_122_227035_45

61. D-glucose transport via PEP:Pyr PTS (periplasm)
   D-Glucose [periplasm] + Phosphoenolpyruvate [cytosol] → D-Glucose 6-phosphate [cytosol] + Pyruvate [cytosol]
   Genes: NODE_40_length_45961_cov_125_668338_17 or NODE_6_length_295548_cov_129_098108_278 or (NODE_40_length_45961_cov_125_668338_17 and NODE_6_length_295548_cov_129_098108_278)

62. D-glucose transport in via proton symport (periplasm)
   D-Glucose [periplasm] + H+ [periplasm] → D-Glucose [cytosol] + H+ [cytosol]
   Genes: NODE_7_length_273021_cov_101_809884_165

63. L-glutamate transport via ABC system (periplasm), EC 3.6.3.21
   ATP [cytosol] + L-Glutamate [periplasm] + H2O [cytosol] → ADP [cytosol] + L-Glutamate [cytosol] + H+ [cytosol] + Phosphate [cytosol]
   Genes: NODE_7_length_273021_cov_101_809884_169 and NODE_7_length_273021_cov_101_809884_172 and NODE_7_length_273021_cov_101_809884_173 and NODE_7_length_273021_cov_101_809884_174

64. Sn-Glycerol 2-phosphate transport via ABC system (periplasm)
   ATP [cytosol] + Glycerol 2-phosphate [periplasm] + H2O [cytosol] → ADP [cytosol] + Glycerol 2-phosphate [cytosol] + H+ [cytosol] + Phosphate [cytosol]
   Genes: NODE_20_length_97922_cov_124_832582_72 and NODE_20_length_97922_cov_124_832582_73 and NODE_20_length_97922_cov_124_832582_75 and NODE_20_length_97922_cov_124_832582_76

65. Sn-Glycerol 3-phosphate transport via ABC system (periplasm), EC 3.6.3.20
   ATP [cytosol] + Glycerol 3-phosphate [periplasm] + H2O [cytosol] → ADP [cytosol] + Glycerol 3-phosphate [cytosol] + H+ [cytosol] + Phosphate [cytosol]
   Genes: NODE_20_length_97922_cov_124_832582_72 and NODE_20_length_97922_cov_124_832582_73 and NODE_20_length_97922_cov_124_832582_75 and NODE_20_length_97922_cov_124_832582_76

66. Glycerol transport via channel (periplasm)
   Glycerol [cytosol] ⇌ Glycerol [periplasm]
   Genes: none (spontaneous)

67. Guanosine transport in via proton symport (periplasm)
   Guanosine [periplasm] + H+ [periplasm] → Guanosine [cytosol] + H+ [cytosol]

68. Guanine transport via diffusion (periplasm)
   Guanine [periplasm] ⇌ Guanine [cytosol]

69. H2O transport via diffusion (periplasm)
   H2O [periplasm] ⇌ H2O [cytosol]
   Genes: NODE_37_length_49265_cov_120_659145_10 (can also be spontaneous)

70. Hydrogen transport diffusion (periplasm)
   Hydrogen [periplasm] ⇌ Hydrogen [cytosol]
   Genes: none (spontaneous)

71. 3-hydroxycinnamic acid transport via proton symport, reversible (periplasm)
   3-hydroxycinnamic acid [periplasm] + H+ [periplasm] → 3-hydroxycinnamic acid [cytosol] + H+ [cytosol]
   Genes: NODE_1_length_613328_cov_128_653889_352

72. Mercury  Hg2  transport via diffusion  periplasm to cytoplasm
   Mercury charged 2 [periplasm] → Mercury charged 2 [cytosol]

73. H+/K+ gastric/non-gastric P-ATPase and ABC ATPase (periplasm), EC 3.6.3.10, 3.6.3.12
   ATP [cytosol] + H2O [cytosol] + Potassium [periplasm] → ADP [cytosol] + H+ [periplasm] + Potassium [cytosol] + Phosphate [cytosol]
   Genes: NODE_10_length_184505_cov_114_591526_85 and NODE_10_length_184505_cov_114_591526_86

74. L-isoleucine transport via ABC system (periplasm)
   ATP [cytosol] + H2O [cytosol] + L-Isoleucine [periplasm] → ADP [cytosol] + H+ [cytosol] + L-Isoleucine [cytosol] + Phosphate [cytosol]
   Genes: (NODE_11_length_164100_cov_122_227035_37 and NODE_1_length_613328_cov_128_653889_136 and NODE_3_length_344216_cov_124_715987_318 and NODE_3_length_344216_cov_124_715987_319) or (NODE_11_length_164100_cov_122_227035_37 and NODE_1_length_613328_cov_128_653889_136 and NODE_3_length_344216_cov_124_715987_318 and NODE_3_length_344216_cov_124_715987_319 and NODE_3_length_344216_cov_124_715987_320) or (NODE_1_length_613328_cov_128_653889_136 and NODE_3_length_344216_cov_124_715987_318 and NODE_3_length_344216_cov_124_715987_319 and NODE_3_length_344216_cov_124_715987_320 and NODE_48_length_38702_cov_111_764764_15) or (NODE_1_length_613328_cov_128_653889_228 and NODE_1_length_613328_cov_128_653889_233 and NODE_48_length_38702_cov_111_764764_13 and NODE_9_length_195667_cov_128_970494_30 and NODE_9_length_195667_cov_128_970494_31)

75. Indole transport via proton symport, irreversible (periplasm)
   H+ [periplasm] + Indole [periplasm] → H+ [cytosol] + Indole [cytosol]
   Genes: NODE_14_length_139607_cov_125_997198_72 or NODE_6_length_295548_cov_129_098108_199 or (NODE_2_length_364811_cov_120_448743_332 and NODE_6_length_295548_cov_129_098108_199) or (NODE_6_length_295548_cov_129_098108_199 and NODE_6_length_295548_cov_129_098108_200)

76. Isethionate transport via ABC system (periplasm)
   ATP [cytosol] + H2O [cytosol] + Isethionic acid [periplasm] → ADP [cytosol] + H+ [cytosol] + Isethionic acid [cytosol] + Phosphate [cytosol]
   Genes: NODE_2_length_364811_cov_120_448743_299 or (NODE_12_length_147622_cov_123_987739_96 and NODE_3_length_344216_cov_124_715987_284) or (NODE_12_length_147622_cov_123_987739_96 and NODE_5_length_315243_cov_102_886720_267) or (NODE_2_length_364811_cov_120_448743_299 and NODE_4_length_342622_cov_117_490184_169) or (NODE_2_length_364811_cov_120_448743_299 and NODE_4_length_342622_cov_117_490184_168 and NODE_4_length_342622_cov_117_490184_169)

77. Lactose transport via proton aniport (periplasm)
   H+ [periplasm] + Lactose [cytosol] → H+ [cytosol] + Lactose [periplasm]
   Genes: NODE_34_length_58814_cov_110_542384_41 or NODE_3_length_344216_cov_124_715987_131 or NODE_9_length_195667_cov_128_970494_40

78. L-cysteate transport via ABC system (periplasm)
   L-Cysteate [periplasm] + ATP [cytosol] + H2O [cytosol] → L-Cysteate [cytosol] + ADP [cytosol] + H+ [cytosol] + Phosphate [cytosol]
   Genes: (NODE_12_length_147622_cov_123_987739_96 and NODE_3_length_344216_cov_124_715987_284) or (NODE_12_length_147622_cov_123_987739_96 and NODE_5_length_315243_cov_102_886720_267)

79. L-leucine transport via ABC system (periplasm)
   ATP [cytosol] + H2O [cytosol] + L-Leucine [periplasm] → ADP [cytosol] + H+ [cytosol] + L-Leucine [cytosol] + Phosphate [cytosol]
   Genes: (NODE_11_length_164100_cov_122_227035_37 and NODE_1_length_613328_cov_128_653889_136 and NODE_3_length_344216_cov_124_715987_318 and NODE_3_length_344216_cov_124_715987_319) or (NODE_11_length_164100_cov_122_227035_37 and NODE_3_length_344216_cov_124_715987_318 and NODE_3_length_344216_cov_124_715987_319 and NODE_3_length_344216_cov_124_715987_320) or (NODE_11_length_164100_cov_122_227035_37 and NODE_1_length_613328_cov_128_653889_136 and NODE_3_length_344216_cov_124_715987_318 and NODE_3_length_344216_cov_124_715987_319 and NODE_3_length_344216_cov_124_715987_320) or (NODE_1_length_613328_cov_128_653889_136 and NODE_3_length_344216_cov_124_715987_318 and NODE_3_length_344216_cov_124_715987_319 and NODE_3_length_344216_cov_124_715987_320 and NODE_48_length_38702_cov_111_764764_15) or (NODE_1_length_613328_cov_128_653889_228 and NODE_1_length_613328_cov_128_653889_233 and NODE_48_length_38702_cov_111_764764_13 and NODE_9_length_195667_cov_128_970494_30 and NODE_9_length_195667_cov_128_970494_31)

80. D-Malate transport via proton symport (2 H) (periplasm)
   2 H+ [periplasm] + D-Malate [periplasm] → 2 H+ [cytosol] + D-Malate [cytosol]
   Genes: NODE_14_length_139607_cov_125_997198_51

81. Maltohexaose transport via ABC system (periplasm)
   ATP [cytosol] + H2O [cytosol] + Maltohexaose [periplasm] → ADP [cytosol] + H+ [cytosol] + Maltohexaose [cytosol] + Phosphate [cytosol]
   Genes: (NODE_41_length_45210_cov_108_897791_24 and NODE_4_length_342622_cov_117_490184_141) or (NODE_14_length_139607_cov_125_997198_6 and NODE_2_length_364811_cov_120_448743_213 and NODE_2_length_364811_cov_120_448743_244) or (NODE_14_length_139607_cov_125_997198_6 and NODE_2_length_364811_cov_120_448743_213 and NODE_4_length_342622_cov_117_490184_141) or (NODE_14_length_139607_cov_125_997198_6 and NODE_41_length_45210_cov_108_897791_24 and NODE_4_length_342622_cov_117_490184_141)

82. Malate transport via proton symport (2 H) (periplasm)
   2 H+ [periplasm] + L-Malate [periplasm] → 2 H+ [cytosol] + L-Malate [cytosol]
   Genes: NODE_14_length_139607_cov_125_997198_51

83. Cytosine transport in via proton symport  periplasm
   5-Methylcytosine [periplasm] + H+ [periplasm] → 5-Methylcytosine [cytosol] + H+ [cytosol]

84. Melibiose transport in via antiport (periplasm)
   H+ [periplasm] + Melibiose [cytosol] → H+ [cytosol] + Melibiose [periplasm]
   Genes: NODE_34_length_58814_cov_110_542384_41 or NODE_3_length_344216_cov_124_715987_131 or NODE_9_length_195667_cov_128_970494_40

85. Methanol reversible transport via diffusion (periplasm)
   Methanol [periplasm] ⇌ Methanol [cytosol]
   Genes: none (spontaneous)

86. L-methionine transport via ABC system (periplasm)
   ATP [cytosol] + H2O [cytosol] + L-Methionine [periplasm] → ADP [cytosol] + H+ [cytosol] + L-Methionine [cytosol] + Phosphate [cytosol]
   Genes: (NODE_8_length_198552_cov_127_320247_161 and NODE_8_length_198552_cov_127_320247_163) or (NODE_8_length_198552_cov_127_320247_162 and NODE_8_length_198552_cov_127_320247_163) or (NODE_8_length_198552_cov_127_320247_161 and NODE_8_length_198552_cov_127_320247_162 and NODE_8_length_198552_cov_127_320247_163)

87. Methanesulfonate transport via ABC system (periplasm)
   ATP [cytosol] + H2O [cytosol] + Methanesulfonate [periplasm] → ADP [cytosol] + H+ [cytosol] + Methanesulfonate [cytosol] + Phosphate [cytosol]
   Genes: NODE_2_length_364811_cov_120_448743_299 or (NODE_12_length_147622_cov_123_987739_96 and NODE_3_length_344216_cov_124_715987_284) or (NODE_12_length_147622_cov_123_987739_96 and NODE_5_length_315243_cov_102_886720_267) or (NODE_2_length_364811_cov_120_448743_299 and NODE_4_length_342622_cov_117_490184_169) or (NODE_2_length_364811_cov_120_448743_299 and NODE_4_length_342622_cov_117_490184_168 and NODE_4_length_342622_cov_117_490184_169)

88. Nickel transport out via antiport (periplasm)
   H+ [periplasm] + Potassium [periplasm] + Nickel [cytosol] → H+ [cytosol] + Potassium [cytosol] + Nickel [periplasm]
   Genes: (NODE_22_length_93060_cov_114_457320_55 and NODE_22_length_93060_cov_114_457320_56) or (NODE_58_length_27444_cov_108_489933_17 and NODE_6_length_295548_cov_129_098108_166)

89. Nitrate transport in via proton symport (periplasm)
   H+ [periplasm] + Nitrate [periplasm] → H+ [cytosol] + Nitrate [cytosol]
   Genes: NODE_13_length_139702_cov_122_783907_38

90. Oxaloacetate transport via proton symport 2 H  periplasm
   2 H+ [periplasm] + Oxaloacetate [periplasm] → 2 H+ [cytosol] + Oxaloacetate [cytosol]
   Genes: NODE_14_length_139607_cov_125_997198_51

91. Orotate transport via proton symport (2 H) (periplasm)
   2 H+ [periplasm] + Orotate [periplasm] → 2 H+ [cytosol] + Orotate [cytosol]
   Genes: NODE_14_length_139607_cov_125_997198_51

92. Oxalate:Formate antiporter (periplasm)
   Formate [cytosol] + Oxalate [periplasm] ⇌ Formate [periplasm] + Oxalate [cytosol]
   Genes: NODE_16_length_105645_cov_125_161848_101

Subsystem: Transport, Inner Membrane